Glutathione metabolism in Acinetobacter baumannii AB TG2030
Subsystem of AGORA2 Acinetobacter baumannii AB TG2030, a genome-scale metabolic model of Acinetobacter baumannii AB TG2030, version 2.01. It holds 7 reactions and 11 genes.

1. (5-Glutamyl)-peptide:amino-acid 5-glutamyltransferase, EC 2.3.2.2
   L-3-Cyanoalanine + L-glutamate + H+ <=> gamma-Glutamyl-beta-cyanoalanine + H2O  (cytosol)
   Genes: B776_RS0113610
   MetaNetX MNXR74185

2. (5-Glutamyl)-peptide:amino-acid 5-glutamyltransferase, EC 2.3.2.2
   L-3-Cyanoalanine + L-glutamate + 2 H+ => gamma-Glutamyl-3-aminopropiononitrile + CO2 + H2O  (cytosol)
   Genes: B776_RS0113610
   MetaNetX MNXR79647

3. Alanyl Aminopeptidase (Cys-Gly), EC 3.4.11.1, 3.4.11.2, 3.4.11.23, 3.4.13.-, 3.4.13.18
   L-cysteinylglycine + H2O => L-cysteine + Glycine  (cytosol)
   Genes: (B776_RS0100805 or B776_RS0116935) or B776_RS0105700 or (B776_RS0100220 or B776_RS0117080) or B776_RS0116660
   Rhea 28786; KEGG R00899; MetaNetX MNXR95828

4. Gamma-Glutamylcysteine Synthetase, EC 6.3.2.2
   ATP + L-cysteine + L-glutamate => ADP + gamma-L-Glutamyl-L-cysteine + H+ + phosphate  (cytosol)
   Genes: B776_RS0103540
   Rhea 13288; KEGG R00894; MetaNetX MNXR100074

5. Glutathione Synthetase, EC 6.3.2.3
   ATP + gamma-L-Glutamyl-L-cysteine + Glycine => ADP + Reduced glutathione + H+ + phosphate  (cytosol)
   Genes: B776_RS0112300
   Rhea 13560; KEGG R00497; MetaNetX MNXR100450

6. Glutathione Peroxidase, EC 1.11.1.9
   2 Reduced glutathione + Hydrogen peroxide => Oxidized glutathione + 2 H2O  (cytosol)
   Genes: B776_RS0113680 or B776_RS0106220
   MetaNetX MNXR2828

7. Gamma-glutamyltransferase, EC 2.3.2.2
   L-cysteinylglycine + L-glutamate => Reduced glutathione + H2O  (cytosol)
   Genes: B776_RS0113610
   MetaNetX MNXR31648

Genes: B776_RS0113610, B776_RS0100805, B776_RS0116935, B776_RS0105700, B776_RS0100220, B776_RS0117080, B776_RS0116660, B776_RS0103540, B776_RS0113680, B776_RS0106220, B776_RS0112300